Andres (Talon-Jost/SynCom): pyruvate fermentation to (R)-acetoin I
Organism: an organism or community that the file does not name
8 reactions and 7 genes.

1. (R)-Acetoin:NAD+ oxidoreductase (rxn15373_c0), EC 1.1.1.303
   NAD + (-)-acetoin <-> H+ + NADH + DTYL  (cytosol)
   Genes: (gnl_DSMZ_unitig_0_quiver_consensus_2559706_2558714 or gnl_DSMZ_unitig_0_quiver_consensus_2608292_2609251) and gnl_DSMZ_unitig_0_quiver_consensus_2607208_2608167

2. pyruvate:pyruvate acetaldehydetransferase (decarboxylating) (rxn00003_c0), EC 2.2.1.6, 4.1.3.18
   H+ + 2 Pyruvate -> CO2 + ALCTT  (cytosol)
   Genes: (gnl_DSMZ_unitig_0_quiver_consensus_1867799_1866030 or gnl_DSMZ_unitig_0_quiver_consensus_6007914_6006193) and gnl_DSMZ_unitig_0_quiver_consensus_6006188_6005706

3. 2-Acetolactate pyruvate-lyase (carboxylating) (rxn02185_c0), EC 2.2.1.6, 4.1.3.18
   ALCTT + TPP <-> Pyruvate + 2-Hydroxyethyl-ThPP  (cytosol)
   Genes: (gnl_DSMZ_unitig_0_quiver_consensus_1867799_1866030 or gnl_DSMZ_unitig_0_quiver_consensus_6007914_6006193) and gnl_DSMZ_unitig_0_quiver_consensus_6006188_6005706

4. pyruvate:thiamin diphosphate acetaldehydetransferase (decarboxylating) (rxn00011_c0), EC 1.2.4.1
   H+ + Pyruvate + TPP -> CO2 + 2-Hydroxyethyl-ThPP  (cytosol)
   Genes: (gnl_DSMZ_unitig_0_quiver_consensus_1867799_1866030 or gnl_DSMZ_unitig_0_quiver_consensus_6007914_6006193) and (gnl_DSMZ_unitig_0_quiver_consensus_2559706_2558714 or gnl_DSMZ_unitig_0_quiver_consensus_2608301_2609287) and (gnl_DSMZ_unitig_0_quiver_consensus_2607208_2608167 or gnl_DSMZ_unitig_0_quiver_consensus_6006188_6005706)

5. (S)-2-Aceto-2-hydroxybutanoate pyruvate-lyase (carboxylating) (rxn03194_c0), EC 2.2.1.6, 4.1.3.18
   2-Hydroxyethyl-ThPP + 2-Oxobutyrate <-> TPP + 2-Aceto-2-hydroxybutanoate  (cytosol)
   Genes: (gnl_DSMZ_unitig_0_quiver_consensus_1867799_1866030 or gnl_DSMZ_unitig_0_quiver_consensus_6007914_6006193) and gnl_DSMZ_unitig_0_quiver_consensus_6006188_6005706

6. (S)-2-Acetolactate pyruvate-lyase (carboxylating) (rxn15491_c0), EC 2.2.1.6, 4.1.3.18
   TPP + (2S)-2-hydroxy-2-methyl-3-oxobutanoate <-> Pyruvate + 2-Hydroxyethyl-ThPP  (cytosol)
   Genes: (gnl_DSMZ_unitig_0_quiver_consensus_1867799_1866030 or gnl_DSMZ_unitig_0_quiver_consensus_6007914_6006193) and gnl_DSMZ_unitig_0_quiver_consensus_6006188_6005706

7. pyruvate:2-oxobutanoate acetaldehydetransferase (decarboxylating) (rxn08043_c0), EC 2.2.1.6, 4.1.3.18
   H+ + Pyruvate + 2-Oxobutyrate -> CO2 + 2-Aceto-2-hydroxybutanoate  (cytosol)
   Genes: (gnl_DSMZ_unitig_0_quiver_consensus_1867799_1866030 or gnl_DSMZ_unitig_0_quiver_consensus_6007914_6006193) and gnl_DSMZ_unitig_0_quiver_consensus_6006188_6005706

8. pyruvate:pyruvate acetaldehydetransferase (decarboxylating) (rxn15021_c0), EC 2.2.1.6, 4.1.3.18
   H+ + 2 Pyruvate -> CO2 + (2S)-2-hydroxy-2-methyl-3-oxobutanoate  (cytosol)
   Genes: (gnl_DSMZ_unitig_0_quiver_consensus_1867799_1866030 or gnl_DSMZ_unitig_0_quiver_consensus_6007914_6006193) and gnl_DSMZ_unitig_0_quiver_consensus_6006188_6005706